De Novo Triacylglycerol Biosynthesis TG(i-20:0/15:0/13:0) (PW149206)

Organism: Mus musculus
Category: Metabolic
Propagated by homology from PW040859

Description
A triglyceride (TG, triacylglycerol, TAG, or triacylglyceride) is an ester derived from glycerol and three fatty acids. Triglycerides are the main constituents of body fat in humans and other animals, as well as vegetable fat. They are also present in the blood to enable the bidirectional transference of adipose fat and blood glucose from the liver, and are a major component of human skin oils. (Wikipedia) De novo biosynthesis of triglycerides is also known as the phosphatidic acid pathway, and it is mainly associated with the liver and adipose tissue. All membrane-localized enzymes are coloured dark green in the image. First, dihydroxyacetone phosphate (or glycerone phosphate) from glycolysis is used by the cytosolic enzyme glycerol-3-phosphate dehydrogenase [NAD(+)] to synthesize sn-glycerol 3-phosphate. Second, the mitochondrial outer membrane enzyme glycerol-3-phosphate acyltransferase esterifies an acyl-group to the sn-1 position of sn-glycerol 3-phosphate to form 1-acyl-sn-glycerol 3-phosphate (lysophosphatidic acid or LPA). The next three steps are localized to the endoplasmic reticulum membrane. The enzyme 1-acyl-sn-glycerol-3-phosphate acyltransferase converts LPA into phosphatidic acid (1,2-diacyl-sn-glycerol 3-phosphate) by esterifying an acyl-group to the sn-2 position of the glycerol backbone. Next, magnesium-dependent phosphatidate phosphatase catalyzes the conversion of phosphatidic acid into diacylglycerol. Last, the enzyme diacylglycerol O-acyltransferase synthesizes triacylglycerol from diacylglycerol and a fatty acyl-CoA.

Reactions among these elements
1. Dihydroxyacetone phosphate + NADH => Glycerol 3-phosphate + NAD; enzyme: Glycerol-3-phosphate dehydrogenase [NAD(+)], cytoplasmic (Gpd1)
2. Isoeicosanoyl-CoA + Glycerol 3-phosphate => Coenzyme A + LysoPA(i-20:0/0:0); enzyme: Glycerol-3-phosphate acyltransferase (Gpam)
3. LysoPA(i-20:0/0:0) + Pentadecanoyl-CoA => Coenzyme A + PA(i-20:0/15:0); enzyme: 1-Acyl-sn-glycerol-3-phosphate acyltransferase (Agpat2)
4. PA(i-20:0/15:0) + Water => DG(i-20:0/15:0/0:0) + Phosphate; enzyme: Phosphatidate phosphatase (Lpin1)
5. DG(i-20:0/15:0/0:0) + Tridecanoyl-CoA => TG(i-20:0/15:0/13:0) + Coenzyme A; enzyme: Diacylglycerol O-acyltransferase

Proteins
Glycerol-3-phosphate dehydrogenase [NAD(+)], cytoplasmic (Gpd1, P13707)

Metabolites
Coenzyme A; DG(i-20:0/15:0/0:0); Dihydroxyacetone phosphate; Glycerol 3-phosphate; Hydrogen Ion; Isoeicosanoyl-CoA; LysoPA(i-20:0/0:0); NAD; NADH; PA(i-20:0/15:0); Pentadecanoyl-CoA; Phosphate; TG(i-20:0/15:0/13:0); Tridecanoyl-CoA; Water